One subsystem of Published model iBsu1103, a genome-scale metabolic model of an organism that the file does not name: 4 reactions and 1 gene.
The model file names no subsystems; reactions are grouped by the subsystem or pathway that their identifiers have in BiGG, VMH, KEGG or MetaCyc, so a group may be only a fragment of its pathway.

1. (1S,2R)-naphthalene 1,2-oxide hydrolase, EC 3.3.2.9
   H2O + (1S,2R)-Naphthalene epoxide ⇌ 1,2-Dihydronaphthalene-1,2-diol  (cytosol)
   Genes: peg.858

2. (1R,2S)-naphthalene 1,2-oxide hydrolase, EC 3.3.2.9
   H2O + (1R,2S)-Naphthalene epoxide ⇌ 1,2-Dihydronaphthalene-1,2-diol  (cytosol)
   Genes: peg.858

3. 1-nitronaphthalene-5,6-oxide hydrolase, EC 3.3.2.9
   H2O + 1-Nitronaphthalene-5,6-oxide ⇌ 1,2-Dihydro-5-nitro-1,2-naphthalenediol  (cytosol)
   Genes: peg.858

4. benzo[a]pyrene-7,8-oxide hydrolase, EC 3.3.2.9
   H2O + Benzo[a]pyrene-7,8-oxide ⇌ Benzo[a]pyrene-7,8-diol  (cytosol)
   Genes: peg.858

Subsystem: Metabolism of xenobiotics by cytochrome P450